One subsystem of S_typhimurium_LT2 (behzadk/ParaGEM), a genome-scale metabolic model of an organism or community that the file does not name: 14 reactions and 33 genes.
The model file names no subsystems; reactions are grouped by the subsystem or pathway that their identifiers have in BiGG, VMH, KEGG or MetaCyc, so a group may be only a fragment of its pathway.

reaction | equation | compartment | EC | gene rule | PMID
Alanyl aminopeptidase (cys-gly) | Cys-Gly + H2O -> L-Cysteine + Glycine | cytosol | 3.4.13.18 | AAL19272_1 or AAL19990_1 or AAL21430_1 or AAL21437_1 or AAL23296_1 | -
Cysteine synthase  Thiosulfate | O-Acetyl-L-serine + Reduced thioredoxin + Thiosulfate <-> Acetate + L-Cysteine + H+ + Sulfite + Oxidized thioredoxin | cytosol | 2.5.1.47, 2.5.1.49, 4.2.99.8 | - | -
Cysteine Desulfhydrase | L-Cysteine + H2O -> Hydrogen sulfide + Ammonium + Pyruvate | cytosol | 4.4.1.8 | AAL22035_1 or AAL22485_1 | -
Cysteine synthase | O-Acetyl-L-serine + Hydrogen sulfide -> Acetate + L-Cysteine + H+ | cytosol | 2.5.1.65 | AAL19413_1 or AAL21324_1 or AAL21334_1 or AAL22485_1 | -
Cysteine desulfurase | L-Cysteine -> L-Alanine + Sulfur | cytosol | - | AAL21437_1 | -
Sulfite reductase  NADPH2 | 5 H+ + 3 NADPH + Sulfite -> 3 H2O + Hydrogen sulfide + 3 NADP+ | cytosol | 1.8.1.2 | AAL22733_1 or (AAL21827_1 and AAL21828_1) | -
D-cysteine desulfhydrase | D-Cysteine + H2O -> Hydrogen sulfide + Ammonium + Pyruvate | cytosol | 4.4.1.15 | AAL20865_1 or AAL20867_1 | -
Sulfate adenyltransferase | ATP + GTP + H2O + Sulfate -> Adenosine 5'-phosphosulfate + GDP + Phosphate + Diphosphate | cytosol | 2.7.7.4 | AAL22974_1 or (AAL21814_1 and AAL21815_1) or (AAL21815_1 and AAL23375_1) | -
Adenylyl-sulfate kinase | Adenosine 5'-phosphosulfate + ATP -> ADP + H+ + 3'-Phosphoadenylyl sulfate | cytosol | 2.7.1.25 | AAL21020_1 or AAL21813_1 | -
Phosphoadenylyl-sulfate reductase (thioredoxin) | 3'-Phosphoadenylyl sulfate + Reduced thioredoxin -> 2 H+ + Adenosine 3',5'-bisphosphate + Sulfite + Oxidized thioredoxin | cytosol | 1.8.4.8 | AAL19458_1 or AAL20048_1 or AAL21826_1 or (AAL21543_1 and AAL21826_1) or (AAL21826_1 and AAL22765_1) | -
3',5'-bisphosphate nucleotidase | H2O + Adenosine 3',5'-bisphosphate -> AMP + Phosphate | cytosol | 3.1.3.7 | AAL23224_1 | -
Phosphoadenylyl-sulfate reductase (glutaredoxin) | Glutaredoxin (reduced) + 3'-Phosphoadenylyl sulfate -> Glutaredoxin (oxidized) + 2 H+ + Adenosine 3',5'-bisphosphate + Sulfite | cytosol | 1.8.4.8 | AAL20355_1 or AAL21826_1 or AAL22561_1 or (AAL19808_1 and AAL21826_1) or (AAL20095_1 and AAL21826_1) or (AAL20355_1 and AAL21826_1) or (AAL21826_1 and AAL22561_1) | -
Serine O-acetyltransferase | Acetyl-CoA + L-Serine <-> O-Acetyl-L-serine + CoA | cytosol | 2.3.1.30 | AAL22558_1 | -
O-acetyl-L-serine sulfhydrylase | O-Acetyl-L-serine + Thiosulfate -> Acetate + S-Sulfo-L-cysteine | cytosol | 2.5.1.47 | AAL20884_1 or AAL21334_1 | -

Genes: AAL21020_1, AAL21813_1, AAL19272_1, AAL19990_1, AAL21430_1, AAL21437_1, AAL23296_1, AAL23224_1, AAL20865_1, AAL20867_1, AAL22035_1, AAL22485_1, AAL19413_1, AAL21324_1, AAL21334_1, AAL19458_1, AAL20048_1, AAL21826_1, AAL21543_1, AAL22765_1, AAL20355_1, AAL22561_1, AAL19808_1, AAL20095_1, AAL22974_1, AAL21814_1, AAL21815_1, AAL23375_1, AAL22558_1, AAL20884_1, AAL22733_1, AAL21827_1, AAL21828_1

Subsystem: Cysteine Metabolism